One subsystem of BY (cumbof/muODE), a genome-scale metabolic model of an organism or community that the file does not name: 15 reactions and 30 genes.

- H2O + CELB → 2 beta-D-Glucose in the cytosol. cellobiose glucohydrolase (EC 3.2.1.21), encoded by CM170637_1_1003 or CM170637_1_1004 or CM170637_1_1089 or CM170637_1_1235 or CM170637_1_1336 or CM170637_1_1352 or CM170637_1_1465 or CM170637_1_1478 or CM170637_1_1480 or CM170637_1_1526 or CM170637_1_1552 or CM170637_1_1605 or CM170637_1_1629 or CM170637_1_1892 or CM170637_1_1933 or CM170637_1_1940 or CM170637_1_2303 or CM170637_1_2423 or CM170637_1_2557 or CM170637_1_2674 or CM170637_1_386 or CM170637_1_4422 or CM170637_1_489 or CM170637_1_500 or CM170637_1_5016 or CM170637_1_596 or CM170637_1_616 or CM170637_1_639 or CM170637_1_754 or CM170637_1_869.
- H2O + CELB → 2 D-Glucose in the cytosol. cellobiose glucohydrolase (EC 3.2.1.21), encoded by CM170637_1_1003 or CM170637_1_1004 or CM170637_1_1089 or CM170637_1_1235 or CM170637_1_1336 or CM170637_1_1352 or CM170637_1_1465 or CM170637_1_1478 or CM170637_1_1480 or CM170637_1_1526 or CM170637_1_1552 or CM170637_1_1605 or CM170637_1_1629 or CM170637_1_1892 or CM170637_1_1933 or CM170637_1_1940 or CM170637_1_2303 or CM170637_1_2423 or CM170637_1_2557 or CM170637_1_2674 or CM170637_1_386 or CM170637_1_4422 or CM170637_1_489 or CM170637_1_500 or CM170637_1_5016 or CM170637_1_596 or CM170637_1_616 or CM170637_1_639 or CM170637_1_754 or CM170637_1_869.
- H2O + alpha-Methyl-D-glucoside ⇌ D-Glucose + Methanol in the cytosol. beta-glucosidase (methyl-alpha-D-glucoside) (EC 3.2.1.21), encoded by CM170637_1_1003 or CM170637_1_1004 or CM170637_1_1089 or CM170637_1_1235 or CM170637_1_1336 or CM170637_1_1352 or CM170637_1_1465 or CM170637_1_1478 or CM170637_1_1480 or CM170637_1_1526 or CM170637_1_1552 or CM170637_1_1605 or CM170637_1_1629 or CM170637_1_1892 or CM170637_1_1933 or CM170637_1_1940 or CM170637_1_2303 or CM170637_1_2423 or CM170637_1_2557 or CM170637_1_2674 or CM170637_1_386 or CM170637_1_4422 or CM170637_1_489 or CM170637_1_500 or CM170637_1_5016 or CM170637_1_596 or CM170637_1_616 or CM170637_1_639 or CM170637_1_754 or CM170637_1_869.
- H2O + beta-Methylglucoside ⇌ D-Glucose + Methanol in the cytosol. beta-glucosidase (EC 3.2.1.21), encoded by CM170637_1_1003 or CM170637_1_1004 or CM170637_1_1089 or CM170637_1_1235 or CM170637_1_1336 or CM170637_1_1352 or CM170637_1_1465 or CM170637_1_1478 or CM170637_1_1480 or CM170637_1_1526 or CM170637_1_1552 or CM170637_1_1605 or CM170637_1_1629 or CM170637_1_1892 or CM170637_1_1933 or CM170637_1_1940 or CM170637_1_2303 or CM170637_1_2423 or CM170637_1_2557 or CM170637_1_2674 or CM170637_1_386 or CM170637_1_4422 or CM170637_1_489 or CM170637_1_500 or CM170637_1_5016 or CM170637_1_596 or CM170637_1_616 or CM170637_1_639 or CM170637_1_754 or CM170637_1_869.
- H2O + beta-D-Glucosyl-2-coumarinate → D-Glucose + 2-Coumarinate in the cytosol. beta-D-Glucosyl-2-coumarinate glucohydrolase (EC 3.2.1.21), encoded by CM170637_1_1003 or CM170637_1_1004 or CM170637_1_1089 or CM170637_1_1235 or CM170637_1_1336 or CM170637_1_1352 or CM170637_1_1465 or CM170637_1_1478 or CM170637_1_1480 or CM170637_1_1526 or CM170637_1_1552 or CM170637_1_1605 or CM170637_1_1629 or CM170637_1_1892 or CM170637_1_1933 or CM170637_1_1940 or CM170637_1_2303 or CM170637_1_2423 or CM170637_1_2557 or CM170637_1_2674 or CM170637_1_386 or CM170637_1_4422 or CM170637_1_489 or CM170637_1_500 or CM170637_1_5016 or CM170637_1_596 or CM170637_1_616 or CM170637_1_639 or CM170637_1_754 or CM170637_1_869.
- H2O + D-Glucoside → D-Glucose + ROH in the cytosol. D-Glucoside glucohydrolase (EC 3.2.1.21), encoded by CM170637_1_1003 or CM170637_1_1004 or CM170637_1_1089 or CM170637_1_1235 or CM170637_1_1336 or CM170637_1_1352 or CM170637_1_1465 or CM170637_1_1478 or CM170637_1_1480 or CM170637_1_1526 or CM170637_1_1552 or CM170637_1_1605 or CM170637_1_1629 or CM170637_1_1892 or CM170637_1_1933 or CM170637_1_1940 or CM170637_1_2303 or CM170637_1_2423 or CM170637_1_2557 or CM170637_1_2674 or CM170637_1_386 or CM170637_1_4422 or CM170637_1_489 or CM170637_1_500 or CM170637_1_5016 or CM170637_1_596 or CM170637_1_616 or CM170637_1_639 or CM170637_1_754 or CM170637_1_869.
- H2O + Cyanoglycoside → D-Glucose + Cyanohydrin in the cytosol. Cyanoglycoside glucohydrolase (EC 3.2.1.21), encoded by CM170637_1_1003 or CM170637_1_1004 or CM170637_1_1089 or CM170637_1_1235 or CM170637_1_1336 or CM170637_1_1352 or CM170637_1_1465 or CM170637_1_1478 or CM170637_1_1480 or CM170637_1_1526 or CM170637_1_1552 or CM170637_1_1605 or CM170637_1_1629 or CM170637_1_1892 or CM170637_1_1933 or CM170637_1_1940 or CM170637_1_2303 or CM170637_1_2423 or CM170637_1_2557 or CM170637_1_2674 or CM170637_1_386 or CM170637_1_4422 or CM170637_1_489 or CM170637_1_500 or CM170637_1_5016 or CM170637_1_596 or CM170637_1_616 or CM170637_1_639 or CM170637_1_754 or CM170637_1_869.
- H2O + beta-Cellobiose → 2 beta-D-Glucose in the cytosol. cellobiose glucohydrolase (EC 3.2.1.21), encoded by CM170637_1_1003 or CM170637_1_1004 or CM170637_1_1089 or CM170637_1_1235 or CM170637_1_1336 or CM170637_1_1352 or CM170637_1_1465 or CM170637_1_1478 or CM170637_1_1480 or CM170637_1_1526 or CM170637_1_1552 or CM170637_1_1605 or CM170637_1_1629 or CM170637_1_1892 or CM170637_1_1933 or CM170637_1_1940 or CM170637_1_2303 or CM170637_1_2423 or CM170637_1_2557 or CM170637_1_2674 or CM170637_1_386 or CM170637_1_4422 or CM170637_1_489 or CM170637_1_500 or CM170637_1_5016 or CM170637_1_596 or CM170637_1_616 or CM170637_1_639 or CM170637_1_754 or CM170637_1_869.
- H2O + alpha-Cellobiose → 2 ALPHA-D-GLUCOSE in the cytosol. cellobiose glucohydrolase (EC 3.2.1.21), encoded by CM170637_1_1003 or CM170637_1_1004 or CM170637_1_1089 or CM170637_1_1235 or CM170637_1_1336 or CM170637_1_1352 or CM170637_1_1465 or CM170637_1_1478 or CM170637_1_1480 or CM170637_1_1526 or CM170637_1_1552 or CM170637_1_1605 or CM170637_1_1629 or CM170637_1_1892 or CM170637_1_1933 or CM170637_1_1940 or CM170637_1_2303 or CM170637_1_2423 or CM170637_1_2557 or CM170637_1_2674 or CM170637_1_386 or CM170637_1_4422 or CM170637_1_489 or CM170637_1_500 or CM170637_1_5016 or CM170637_1_596 or CM170637_1_616 or CM170637_1_639 or CM170637_1_754 or CM170637_1_869.
- H2O + Cyanoglycoside → beta-D-Glucose + Cyanohydrin in the cytosol. Cyanoglycoside glucohydrolase (EC 3.2.1.21), encoded by CM170637_1_1003 or CM170637_1_1004 or CM170637_1_1089 or CM170637_1_1235 or CM170637_1_1336 or CM170637_1_1352 or CM170637_1_1465 or CM170637_1_1478 or CM170637_1_1480 or CM170637_1_1526 or CM170637_1_1552 or CM170637_1_1605 or CM170637_1_1629 or CM170637_1_1892 or CM170637_1_1933 or CM170637_1_1940 or CM170637_1_2303 or CM170637_1_2423 or CM170637_1_2557 or CM170637_1_2674 or CM170637_1_386 or CM170637_1_4422 or CM170637_1_489 or CM170637_1_500 or CM170637_1_5016 or CM170637_1_596 or CM170637_1_616 or CM170637_1_639 or CM170637_1_754 or CM170637_1_869.
- H2O + Cyanoglycoside → Cyanohydrin + ALPHA-D-GLUCOSE in the cytosol. Cyanoglycoside glucohydrolase (EC 3.2.1.21), encoded by CM170637_1_1003 or CM170637_1_1004 or CM170637_1_1089 or CM170637_1_1235 or CM170637_1_1336 or CM170637_1_1352 or CM170637_1_1465 or CM170637_1_1478 or CM170637_1_1480 or CM170637_1_1526 or CM170637_1_1552 or CM170637_1_1605 or CM170637_1_1629 or CM170637_1_1892 or CM170637_1_1933 or CM170637_1_1940 or CM170637_1_2303 or CM170637_1_2423 or CM170637_1_2557 or CM170637_1_2674 or CM170637_1_386 or CM170637_1_4422 or CM170637_1_489 or CM170637_1_500 or CM170637_1_5016 or CM170637_1_596 or CM170637_1_616 or CM170637_1_639 or CM170637_1_754 or CM170637_1_869.
- H2O + beta-D-Glucosyl-2-coumarinate → beta-D-Glucose + 2-Coumarinate in the cytosol. beta-D-Glucosyl-2-coumarinate glucohydrolase (EC 3.2.1.21), encoded by CM170637_1_1003 or CM170637_1_1004 or CM170637_1_1089 or CM170637_1_1235 or CM170637_1_1336 or CM170637_1_1352 or CM170637_1_1465 or CM170637_1_1478 or CM170637_1_1480 or CM170637_1_1526 or CM170637_1_1552 or CM170637_1_1605 or CM170637_1_1629 or CM170637_1_1892 or CM170637_1_1933 or CM170637_1_1940 or CM170637_1_2303 or CM170637_1_2423 or CM170637_1_2557 or CM170637_1_2674 or CM170637_1_386 or CM170637_1_4422 or CM170637_1_489 or CM170637_1_500 or CM170637_1_5016 or CM170637_1_596 or CM170637_1_616 or CM170637_1_639 or CM170637_1_754 or CM170637_1_869.
- H2O + beta-D-Glucosyl-2-coumarinate → 2-Coumarinate + ALPHA-D-GLUCOSE in the cytosol. beta-D-Glucosyl-2-coumarinate glucohydrolase (EC 3.2.1.21), encoded by CM170637_1_1003 or CM170637_1_1004 or CM170637_1_1089 or CM170637_1_1235 or CM170637_1_1336 or CM170637_1_1352 or CM170637_1_1465 or CM170637_1_1478 or CM170637_1_1480 or CM170637_1_1526 or CM170637_1_1552 or CM170637_1_1605 or CM170637_1_1629 or CM170637_1_1892 or CM170637_1_1933 or CM170637_1_1940 or CM170637_1_2303 or CM170637_1_2423 or CM170637_1_2557 or CM170637_1_2674 or CM170637_1_386 or CM170637_1_4422 or CM170637_1_489 or CM170637_1_500 or CM170637_1_5016 or CM170637_1_596 or CM170637_1_616 or CM170637_1_639 or CM170637_1_754 or CM170637_1_869.
- H2O + Cellulose → beta-D-Glucose in the cytosol. 1,4-beta-D-Glucan glucohydrolase (EC 3.2.1.21), encoded by CM170637_1_1003 or CM170637_1_1004 or CM170637_1_1089 or CM170637_1_1235 or CM170637_1_1336 or CM170637_1_1352 or CM170637_1_1465 or CM170637_1_1478 or CM170637_1_1480 or CM170637_1_1526 or CM170637_1_1552 or CM170637_1_1605 or CM170637_1_1629 or CM170637_1_1892 or CM170637_1_1933 or CM170637_1_1940 or CM170637_1_2303 or CM170637_1_2423 or CM170637_1_2557 or CM170637_1_2674 or CM170637_1_386 or CM170637_1_4422 or CM170637_1_489 or CM170637_1_500 or CM170637_1_5016 or CM170637_1_596 or CM170637_1_616 or CM170637_1_639 or CM170637_1_754 or CM170637_1_869.
- 499 H2O + Cellulose-e0 → 500 D-Glucose in the extracellular space. Extracellular cellulose degradation (EC 3.2.1.21), encoded by CM170637_1_1003 or CM170637_1_1004 or CM170637_1_1089 or CM170637_1_1235 or CM170637_1_1336 or CM170637_1_1352 or CM170637_1_1465 or CM170637_1_1478 or CM170637_1_1480 or CM170637_1_1526 or CM170637_1_1552 or CM170637_1_1605 or CM170637_1_1629 or CM170637_1_1892 or CM170637_1_1933 or CM170637_1_1940 or CM170637_1_2303 or CM170637_1_2423 or CM170637_1_2557 or CM170637_1_2674 or CM170637_1_386 or CM170637_1_4422 or CM170637_1_489 or CM170637_1_500 or CM170637_1_5016 or CM170637_1_596 or CM170637_1_616 or CM170637_1_639 or CM170637_1_754 or CM170637_1_869.

Genes: CM170637_1_1003, CM170637_1_1004, CM170637_1_1089, CM170637_1_1235, CM170637_1_1336, CM170637_1_1352, CM170637_1_1465, CM170637_1_1478, CM170637_1_1480, CM170637_1_1526, CM170637_1_1552, CM170637_1_1605, CM170637_1_1629, CM170637_1_1892, CM170637_1_1933, CM170637_1_1940, CM170637_1_2303, CM170637_1_2423, CM170637_1_2557, CM170637_1_2674, CM170637_1_386, CM170637_1_4422, CM170637_1_489, CM170637_1_500, CM170637_1_5016, CM170637_1_596, CM170637_1_616, CM170637_1_639, CM170637_1_754, CM170637_1_869

Subsystem: alpha-tomatine degradation